One subsystem of Path2Models BMID000000141925, a genome-scale metabolic model of Caulobacter segnis (strain ATCC 21756 / DSM 7131 / JCM 7823 / NBRC 15250 / LMG 17158 / TK0059): 3 reactions and 3 genes.
The model assigns no subsystems; reactions are grouped by the KEGG pathway of their KEGG reaction, so a group may be only a fragment of its pathway. Arrows are two-way because the pipeline did not curate directions.

reaction | equation | compartment | EC | gene rule | PMID
Glutathione: 15-HPETE oxidoreductase | 15(S)-HPETE(1-) + 2 glutathione <-> glutathione disulfide(2-) + H2O + 15(S)-HETE(1-) | intracellular | 1.11.1.9 | Cseg_1970 | -
Glutathione: 5-HPETE oxidoreductase | 2 glutathione + 5(S)-HPTE <-> glutathione disulfide(2-) + H2O + 5-hydroxy-6E,8Z,11Z,14Z-icosatetraenoate | intracellular | 1.11.1.9 | Cseg_1970 | -
(5-Glutamyl)-peptide:amino-acid 5-glutamyltransferase | H(+) + an L-amino acid + leukotriene C4 <-> 5-L-glutamyl amino acid + leukotriene D4 | intracellular | 2.3.2.2 | Cseg_0411 or MetaCyc_GHVG_418_MONOMER | -

Subsystem: Arachidonic acid metabolism